I48 (AGStecher/OMM12-Resource): pyruvate fermentation to butanol I
Organism: Bacteroides caecimuris
4 reactions and 4 genes.

1. Glycerol:NADP+ oxidoreductase (rxn00765_c0), EC 1.1.1.21, 1.1.1.139
   NADP + Glycerol ⇌ H+ + NADPH + D-Glyceraldehyde  (cytosol)
   Genes: QQR16209_1

2. pyruvate ferredoxin oxidoreductase (rxn05938_c0), EC 1.2.7.1
   CO2 + H+ + Acetyl-CoA + 2 Reducedferredoxin ⇌ Pyruvate + CoA + 2 Oxidizedferredoxin  (cytosol)

3. 2-oxobutanoate:ferredoxin 2-oxidoreductase (CoA-propionylating) (rxn05940_c0), EC 1.2.7.7
   CoA + 2-Oxobutyrate + 2 Oxidizedferredoxin → CO2 + H+ + Propionyl-CoA + 2 Reducedferredoxin  (cytosol)
   Genes: QQR17875_1 and QQR17878_1

4. Butyryl-CoA dehydrogenase (Etf complex) (rxn90001_c0), EC 1.3.1.109
   2 NADH + 2 Oxidizedferredoxin + Crotonyl-CoA → 2 NAD + Butyryl-CoA + 2 Reducedferredoxin  (cytosol)
   Genes: QQR16780_1